Metabolic pathways - Rhipicephalus microplus (southern cattle tick) (part 6 of 10)
KEGG pathway rmp01100
Organism: Rhipicephalus microplus (southern cattle tick) (Eukaryotes > Animals > other Arthropods > Chelicerates)
The steps and any description are KEGG's general ones. This genome's genes are matched to them by orthology.

## Further reactions
- Retinol <=> Retinal. Retinol + NAD+ <=> Retinal + NADH + H+ (R02124, EC 1.1.1.1, 1.1.1.105). Catalysed by S-(hydroxymethyl)glutathione dehydrogenase / alcohol dehydrogenase: Fdh (119161286), 119162091; retinol dehydrogenase 16: 119164303; 17beta-estradiol 17-dehydrogenase / all-trans-retinol dehydrogenase (NAD+) / 3alpha(17beta)-hydroxysteroid dehydrogenase (NAD+): 119179486; all-trans-retinol dehydrogenase (NAD+): 119170494, 119170559.
- Retinal <=> beta-Carotene. beta-Carotene + Oxygen <=> 2 Retinal (R00032, EC 1.13.11.63). Catalysed by beta-carotene 15,15'-dioxygenase: 119161033, 119178121.
- Retinal <=> Retinoate. Retinal + NAD+ + H2O <=> Retinoate + NADH + H+ (R02123, EC 1.2.1.36). Catalysed by retinal dehydrogenase: 119163924, 119188190.
- Retinoate <=> all-trans-4-Hydroxyretinoic acid. Retinoate + [Reduced NADPH---hemoprotein reductase] + Oxygen <=> all-trans-4-Hydroxyretinoic acid + [Oxidized NADPH---hemoprotein reductase] + H2O (R08392, EC 1.14.14.1). Catalysed by cytochrome P450 family 2 subfamily A: 119162174; cytochrome P450 family 3 subfamily A: 119160033, 119160887, 119160987, 119161198, 119161207, 119161215, 119167314, 119168643, 119169954, 119171697, 119171707, 119171708, 119171843, 119172114, 119172769, 119172772, 119173990, 119174000, 119179006, 119179162, 119179163, 119179642, 119182255, 119183193, 119185251, 119185481, 119186999, 119187388; cytochrome P450 family 2 subfamily C8: 119168129.
- Links Retinol and Retinyl ester. Acyl-CoA + Retinol <=> CoA + Retinyl ester (R02366, EC 2.3.1.76). Catalysed by diacylglycerol O-acyltransferase 1: 119176579, mdy.
- 11-cis-Retinol <=> 11-cis-Retinyl palmitate. Palmitoyl-CoA + 11-cis-Retinol <=> CoA + 11-cis-Retinyl palmitate (R08381, EC 2.3.1.76). Catalysed by diacylglycerol O-acyltransferase 1: 119176579, mdy.
- Retinol <=> Retinal. Retinol + NADP+ <=> Retinal + NADPH + H+ (R08379, EC 1.1.1.300). Catalysed by dehydrogenase/reductase SDR family member 4: Dhrs4 (119180208); retinol dehydrogenase 12: 119164113, 119164145, 119166989, 119167060, 119183134, 119183136, 119184872, 119184919.
- CoA <=> Acyl-carrier protein. CoA + Apo-[acyl-carrier protein] <=> Adenosine 3',5'-bisphosphate + Acyl-carrier protein (R01625, EC 2.7.8.-). Catalysed by 4'-phosphopantetheinyl transferase: 119170181.
- Pantetheine 4'-phosphate <=> Dephospho-CoA. Dephospho-CoA + H2O <=> Pantetheine 4'-phosphate + AMP (R03036, EC 3.6.1.9). Catalysed by ectonucleotide pyrophosphatase/phosphodiesterase family member 1/3: 119163409.
- Acetyl-CoA <=> Malonyl-CoA. Malonyl-CoA <=> Acetyl-CoA + CO2 (R00233, EC 4.1.1.9). Catalysed by malonyl-CoA decarboxylase: 119174965.
- Malonyl-CoA <=> Very-long-chain 3-oxoacyl-CoA. Very-long-chain acyl-CoA + Malonyl-CoA <=> Very-long-chain 3-oxoacyl-CoA + CO2 + CoA (R10825, EC 2.3.1.199). Catalysed by elongation of very long chain fatty acids protein 6: Baldspot; elongation of very long chain fatty acids protein 1: 119170341; elongation of very long chain fatty acids protein 4: 119160869, 119169355, 119169357, 119169364, 119169365, 119169377, 119169511, 119169512, 119169513, 119169535, 119169599, 119169651, 119170257, 119170339, 119170340, 119170342, 119170344, 119170347, 119170348, 119170444, 119170483, 119170484, 119170485, 119170564, 119170859, 119173433, 119173847, 119173848, 119173849, 119174004, 119174424, 119174426, 119174489, 119174490, 119174492, 119174493, 119174865, 119174969, 119174970, 119174971, 119177315, 119182098; elongation of very long chain fatty acids protein 7: 119169358, 119169366, 119169369, 119169539, 119169864, 119170322, 119170352, 119170397, 119170851, 119170861, 119173644, 119174140, 119174444.
- Acetoacetyl-CoA <=> Acetoacetate. Succinyl-CoA + Acetoacetate <=> Succinate + Acetoacetyl-CoA (R00410, EC 2.8.3.5). Catalysed by 3-oxoacid CoA-transferase: SCOT (119170392).
- Cholesterol <=> Cholesterol sulfate. Cholesterol + Sulfate <=> Cholesterol sulfate + H2O (R08941, EC 3.1.6.2). Catalysed by steryl-sulfatase: 119167030.
- Cholesterol <=> Cholesterol sulfate. Cholesterol + 3'-Phosphoadenylyl sulfate <=> Cholesterol sulfate + Adenosine 3',5'-bisphosphate (R08977, EC 2.8.2.2). Catalysed by alcohol sulfotransferase: 119169089.
- Cholesterol <=> 7-Dehydrocholesterol. Cholesterol + Oxygen + NADH + H+ <=> 7-Dehydrocholesterol + NAD+ + 2 H2O (R11007, EC 1.14.19.21). Catalysed by cholesterol 7-desaturase: 119161394, 119161395, 119162163, 119162376.
- Cholesterol <=> 7-Dehydrocholesterol. Cholesterol + Oxygen + NADPH + H+ <=> 7-Dehydrocholesterol + NADP+ + 2 H2O (R11008, EC 1.14.19.21). Catalysed by cholesterol 7-desaturase: 119161394, 119161395, 119162163, 119162376.
- Carnosine <=> beta-Alanyl-N(pi)-methyl-L-histidine. S-Adenosyl-L-methionine + Carnosine <=> S-Adenosyl-L-homocysteine + beta-Alanyl-N(pi)-methyl-L-histidine (R02144, EC 2.1.1.22). Catalysed by carnosine N-methyltransferase: 119172729.
- beta-Alanine <=> Carnosine. Carnosine + H2O <=> beta-Alanine + L-Histidine (R01166, EC 3.4.13.18). Catalysed by cytosolic nonspecific dipeptidase: 119169521, Cndp2 (119170266), 119170479.
- 3-Oxopropanoate <=> beta-Alanine. beta-Alanine + 2-Oxoglutarate <=> 3-Oxopropanoate + L-Glutamate (R00908, EC 2.6.1.19). Catalysed by 4-aminobutyrate aminotransferase / (S)-3-amino-2-methylpropionate transaminase: Gabat.
- Propanoyl-CoA <=> (S)-Methylmalonyl-CoA. (S)-Methylmalonyl-CoA <=> Propanoyl-CoA + CO2 (R00923, EC 4.1.1.-). Catalysed by ethylmalonyl-CoA/methylmalonyl-CoA decarboxylase: 119163844, 119163845.
- Methylmalonate <=> (R)-Methylmalonyl-CoA. Methylmalonate + CoA + ATP <=> (R)-Methylmalonyl-CoA + AMP + Diphosphate (R03383, EC 6.2.1.-). Catalysed by malonyl-CoA/methylmalonyl-CoA synthetase: 119176316, 119176350.
- Propanoyl-CoA <=> 2-Methylacetoacetyl-CoA. Propanoyl-CoA + Acetyl-CoA <=> CoA + 2-Methylacetoacetyl-CoA (R00927, EC 2.3.1.16). Catalysed by acetyl-CoA acyltransferase 2: yip2.
- Propanoyl-CoA <=> Enzyme N6-(S-propyldihydrolipoyl)lysine. Propanoyl-CoA + Enzyme N6-(dihydrolipoyl)lysine <=> CoA + Enzyme N6-(S-propyldihydrolipoyl)lysine (R10998, EC 2.3.1.168). Catalysed by 2-oxoisovalerate dehydrogenase E2 component (dihydrolipoyl transacylase): Dbct.
- L-Glutamate <=> L-Glutamine. L-Glutamine + H2O <=> L-Glutamate + Ammonia (R00256, EC 3.5.1.2, 6.3.5.5). Catalysed by glutaminase: GLS (119174833); carbamoyl-phosphate synthase / aspartate carbamoyltransferase / dihydroorotase: r.
- 2-Oxoglutaramate <=> 2-Oxoglutarate. 2-Oxoglutaramate + H2O <=> 2-Oxoglutarate + Ammonia (R00269, EC 3.5.1.3). Catalysed by omega-amidase: 119163471, 119163476, 119165595.
- 2-Oxoglutarate <=> L-Glutamate. 2 L-Glutamate + NAD+ <=> L-Glutamine + 2-Oxoglutarate + NADH + H+ (R00093, EC 1.4.1.14). Catalysed by glutamate synthase (NADH): 119174150.
- L-Glutamate <=> (S)-1-Pyrroline-5-carboxylate. (S)-1-Pyrroline-5-carboxylate + NAD+ + 2 H2O <=> L-Glutamate + NADH + H+ (R00707, EC 1.2.1.88). Catalysed by 1-pyrroline-5-carboxylate dehydrogenase: 119170777.
- 2-Oxoglutarate <=> L-Glutamate. L-Glutamate + NAD+ + H2O <=> 2-Oxoglutarate + Ammonia + NADH + H+ (R00243, EC 1.4.1.3). Catalysed by glutamate dehydrogenase (NAD(P)+): 119163427, Gdh.
- Glycine + 2-Oxoglutarate <=> Glyoxylate + L-Glutamate. Glycine + H2O + Oxygen <=> Glyoxylate + Ammonia + Hydrogen peroxide (R00366, EC 1.4.3.3). Catalysed by D-amino-acid oxidase: 119163173.
- Glyoxylate <=> Glycolate. Glycolate + NADP+ <=> Glyoxylate + NADPH + H+ (R00465, EC 1.1.1.79). Catalysed by glyoxylate/hydroxypyruvate reductase: 119161348, 119167003.
- Glyoxylate <=> (4R)-4-Hydroxy-2-oxoglutarate. (4R)-4-Hydroxy-2-oxoglutarate <=> Pyruvate + Glyoxylate (R00471, EC 4.1.3.16). Catalysed by 4-hydroxy-2-oxoglutarate aldolase: 119159482.
- (4R)-4-Hydroxy-2-oxoglutarate <=> L-erythro-4-Hydroxyglutamate. L-erythro-4-Hydroxyglutamate + 2-Oxoglutarate <=> (4R)-4-Hydroxy-2-oxoglutarate + L-Glutamate (R05052, EC 2.6.1.1). Catalysed by aspartate aminotransferase, cytoplasmic: Got1; aspartate aminotransferase, mitochondrial: Got2.
- L-erythro-4-Hydroxyglutamate <=> L-1-Pyrroline-3-hydroxy-5-carboxylate. L-1-Pyrroline-3-hydroxy-5-carboxylate + NAD+ + 2 H2O <=> L-erythro-4-Hydroxyglutamate + NADH + H+ (R04444, EC 1.2.1.88). Catalysed by 1-pyrroline-5-carboxylate dehydrogenase: 119170777.
- L-erythro-4-Hydroxyglutamate <=> L-1-Pyrroline-3-hydroxy-5-carboxylate. L-1-Pyrroline-3-hydroxy-5-carboxylate + NADP+ + 2 H2O <=> L-erythro-4-Hydroxyglutamate + NADPH + H+ (R04445, EC 1.2.1.88). Catalysed by 1-pyrroline-5-carboxylate dehydrogenase: 119170777.
- L-erythro-4-Hydroxyglutamate <=> L-4-Hydroxyglutamate semialdehyde. L-erythro-4-Hydroxyglutamate + NADH + H+ <=> L-4-Hydroxyglutamate semialdehyde + NAD+ + H2O (R05051, EC 1.2.1.88). Catalysed by 1-pyrroline-5-carboxylate dehydrogenase: 119170777.
- Pyridoxine <=> Pyridoxine phosphate. ATP + Pyridoxine <=> ADP + Pyridoxine phosphate (R01909, EC 2.7.1.35). Catalysed by pyridoxine kinase: 119174862, 119177278.
- Pyridoxine <=> Pyridoxine phosphate. Pyridoxine + Orthophosphate <=> Pyridoxine phosphate + H2O (R01911, EC 3.1.3.74). Catalysed by pyridoxal phosphate phosphatase PHOSPHO2: 119159588.
- Hydroxypyruvate <=> 2-Hydroxy-3-oxopropanoate (R01394, EC 5.3.1.22). Catalysed by hydroxypyruvate isomerase: Gip (119180842).
- Glycine <=> L-2-Amino-3-oxobutanoic acid. Acetyl-CoA + Glycine <=> CoA + L-2-Amino-3-oxobutanoic acid (R00371, EC 2.3.1.29). Catalysed by glycine C-acetyltransferase: Gcat (119178210).
- Glycine <=> L-Threonine. L-Threonine <=> Glycine + Acetaldehyde (R00751, EC 4.1.2.48). Catalysed by threonine aldolase: 119161844, 119179577, 119179899.
- L-Threonine <=> L-2-Amino-3-oxobutanoic acid. L-Threonine + NAD+ <=> L-2-Amino-3-oxobutanoic acid + NADH + H+ (R01465, EC 1.1.1.103). Catalysed by threonine 3-dehydrogenase: Tdh (119163164).
- D-Aspartate <=> Oxaloacetate. D-Aspartate + H2O + Oxygen <=> Oxaloacetate + Ammonia + Hydrogen peroxide (R00359, EC 1.4.3.1). Catalysed by D-aspartate oxidase: 119177257.
- Acetate <=> Acetyl adenylate. ATP + Acetate <=> Diphosphate + Acetyl adenylate (R00316, EC 6.2.1.1). Catalysed by acetyl-CoA synthetase: 119159414, AcCoAS.
- Acetyl adenylate <=> Acetyl-CoA. Acetyl adenylate + CoA <=> AMP + Acetyl-CoA (R00236, EC 6.2.1.1). Catalysed by acetyl-CoA synthetase: 119159414, AcCoAS.
- Acetaldehyde <=> Acetate. Acetaldehyde + NAD+ + H2O <=> Acetate + NADH + H+ (R00710, EC 1.2.1.3). Catalysed by aldehyde dehydrogenase (NAD+): 119159477, 119163921, 119163944, 119169147, 119187157, 119187513; aldehyde dehydrogenase family 7 member A1: Aldh7A1.
- Acetaldehyde <=> Acetate. Acetaldehyde + NADP+ + H2O <=> Acetate + NADPH + H+ (R00711, EC 1.2.1.5). Catalysed by aldehyde dehydrogenase (NAD(P)+): Aldh-III.
- Pyruvate <=> (R)-Lactate. (R)-Lactate + 2 Ferricytochrome c <=> Pyruvate + 2 Ferrocytochrome c + 2 H+ (R00197, EC 1.1.2.4). Catalysed by D-lactate dehydrogenase (cytochrome): 119170780, 119182086.
- Acetyl phosphate <=> Acetate. Acetyl phosphate + H2O <=> Acetate + Orthophosphate (R00317, EC 3.6.1.7). Catalysed by acylphosphatase: 119186161.
- Pyruvate <=> Acetyl-CoA. Pyruvate + CoA + NAD+ <=> Acetyl-CoA + CO2 + NADH + H+ (R00209, EC 1.2.1.104). Catalysed by pyruvate dehydrogenase E1 component subunit alpha: 119174428; pyruvate dehydrogenase E1 component subunit beta: Pdhb (119176879); dihydrolipoyl dehydrogenase: 119173917; pyruvate dehydrogenase E2 component (dihydrolipoyllysine-residue acetyltransferase): muc (119170518).
- Pyruvate <=> L-Cysteine. L-Cysteine + H2O <=> Hydrogen sulfide + Pyruvate + Ammonia (R00782, EC 4.4.1.1, 4.4.1.13). Catalysed by kynurenine---oxoglutarate transaminase / cysteine-S-conjugate beta-lyase / glutamine---phenylpyruvate transaminase: Kyat, 119162419; cystathionine gamma-lyase: Cth.
- L-Cystine <=> Thiocysteine. L-Cystine + H2O <=> Pyruvate + Ammonia + Thiocysteine (R02408, EC 4.4.1.1, 4.4.1.13). Catalysed by kynurenine---oxoglutarate transaminase / cysteine-S-conjugate beta-lyase / glutamine---phenylpyruvate transaminase: Kyat, 119162419; cystathionine gamma-lyase: Cth.
- L-Cysteate <=> 3-Sulfopyruvate. L-Cysteate + 2-Oxoglutarate <=> 3-Sulfopyruvate + L-Glutamate (R02433, EC 2.6.1.1). Catalysed by aspartate aminotransferase, cytoplasmic: Got1; aspartate aminotransferase, mitochondrial: Got2.
- Mercaptopyruvate <=> L-Cysteine. L-Cysteine + 2-Oxoglutarate <=> Mercaptopyruvate + L-Glutamate (R00895, EC 2.6.1.3). Catalysed by cysteine transaminase: Cisd2 (119161126).
- 3-Sulfinylpyruvate <=> 3-Sulfino-L-alanine. 3-Sulfino-L-alanine + 2-Oxoglutarate <=> 3-Sulfinylpyruvate + L-Glutamate (R02619, EC 2.6.1.1). Catalysed by aspartate aminotransferase, cytoplasmic: Got1; aspartate aminotransferase, mitochondrial: Got2.
- 3-Sulfino-L-alanine <=> L-Cysteine. L-Cysteine + Oxygen <=> 3-Sulfino-L-alanine (R00893, EC 1.13.11.20). Catalysed by cysteine dioxygenase: 119172560.
- L-Cysteine + [Enzyme]-cysteine <=> [Enzyme]-S-sulfanylcysteine. [Enzyme]-cysteine + L-Cysteine <=> [Enzyme]-S-sulfanylcysteine + L-Alanine (R07460, EC 2.8.1.7). Catalysed by cysteine desulfurase: 119180647.
- 3-Sulfino-L-alanine <=> Hypotaurine. 3-Sulfino-L-alanine <=> Hypotaurine + CO2 (R02466, EC 4.1.1.15). Catalysed by glutamate decarboxylase: Gad1.
- Taurine <=> L-Cysteate. L-Cysteate <=> Taurine + CO2 (R01682, EC 4.1.1.15). Catalysed by glutamate decarboxylase: Gad1.
- Hypotaurine <=> Taurine. Hypotaurine + NADPH + H+ + Oxygen <=> Taurine + NADP+ + H2O (R12959, EC 1.8.1.-). Catalysed by dimethylaniline monooxygenase (N-oxide forming) / hypotaurine monooxygenase: 119161791, 119163497, 119169287, 119170137, 119170491, 119170492, 119171919, 119174866, 119180852, 119180853.
- Mercaptopyruvate <=> L-Cysteine. L-Cysteine + 2-Oxoglutarate <=> Mercaptopyruvate + Glutamate (R00896, EC 2.6.1.1). Catalysed by aspartate aminotransferase, cytoplasmic: Got1; aspartate aminotransferase, mitochondrial: Got2.
- Phosphoenolpyruvate <=> Pyruvate. Nucleoside triphosphate + Pyruvate <=> NDP + Phosphoenolpyruvate (R02320, EC 2.7.1.40). Catalysed by pyruvate kinase: 119172236.
- 2-Oxoglutarate <=> Succinyl-CoA. 2-Oxoglutarate + CoA + NAD+ <=> Succinyl-CoA + CO2 + NADH + H+ (R08549, EC 1.2.1.105). Catalysed by 2-oxoglutarate dehydrogenase E1 component: Ogdh; dihydrolipoyl dehydrogenase: 119173917; 2-oxoglutarate dehydrogenase E2 component (dihydrolipoamide succinyltransferase): 119166853.
- D-Glutamate <=> D-Glutamine. D-Glutamine + H2O <=> D-Glutamate + Ammonia (R01579, EC 3.5.1.2). Catalysed by glutaminase: GLS.
- 2-Methylpropanoyl-CoA <=> 2-Methylprop-2-enoyl-CoA. 2-Methylpropanoyl-CoA + Acceptor <=> 2-Methylprop-2-enoyl-CoA + Reduced acceptor (R02661, EC 1.3.8.1, 1.3.8.7, 1.3.99.-). Catalysed by butyryl-CoA dehydrogenase: Arc42; acyl-CoA dehydrogenase: Mcad; isobutyryl-CoA dehydrogenase: 119163926, 119163932.
- 2-Methylprop-2-enoyl-CoA <=> (S)-3-Hydroxyisobutyryl-CoA. 2-Methylprop-2-enoyl-CoA + H2O <=> (S)-3-Hydroxyisobutyryl-CoA (R04224, EC 4.2.1.17). Catalysed by enoyl-CoA hydratase: 119179682.
- (S)-3-Hydroxyisobutyryl-CoA <=> (S)-3-Hydroxyisobutyrate. (S)-3-Hydroxyisobutyryl-CoA + H2O <=> CoA + (S)-3-Hydroxyisobutyrate (R05064, EC 3.1.2.4). Catalysed by 3-hydroxyisobutyryl-CoA hydrolase: Hibch.
- (S)-3-Hydroxyisobutyrate <=> (S)-Methylmalonate semialdehyde. (S)-3-Hydroxyisobutyrate + NAD+ <=> (S)-Methylmalonate semialdehyde + NADH + H+ (R05066, EC 1.1.1.31). Catalysed by 3-hydroxyisobutyrate dehydrogenase: 119172354.
- (S)-Methylmalonate semialdehyde <=> Propanoyl-CoA. (S)-Methylmalonate semialdehyde + CoA + NAD+ <=> Propanoyl-CoA + CO2 + NADH + H+ (R00935, EC 1.2.1.27). Catalysed by malonate-semialdehyde dehydrogenase (acetylating) / methylmalonate-semialdehyde dehydrogenase: 119166996.
- (S)-Methylmalonate semialdehyde <=> Methylmalonate. (S)-Methylmalonate semialdehyde + NAD+ + H2O <=> Methylmalonate + NADH + H+ (R03869, EC 1.2.1.3). Catalysed by aldehyde dehydrogenase (NAD+): 119159477, 119163921, 119163944, 119169147, 119187157, 119187513; aldehyde dehydrogenase family 7 member A1: Aldh7A1.
- (S)-Methylmalonate semialdehyde <=> L-3-Aminoisobutanoate. L-3-Aminoisobutanoate + 2-Oxoglutarate <=> (S)-Methylmalonate semialdehyde + L-Glutamate (R04188, EC 2.6.1.22). Catalysed by 4-aminobutyrate aminotransferase / (S)-3-amino-2-methylpropionate transaminase: Gabat.
- 2-Methylpropanoyl-CoA <=> [Dihydrolipoyllysine-residue (2-methylpropanoyl)transferase] S-(2-methylpropanoyl)dihydrolipoyllysine. 2-Methylpropanoyl-CoA + Enzyme N6-(dihydrolipoyl)lysine <=> CoA + [Dihydrolipoyllysine-residue (2-methylpropanoyl)transferase] S-(2-methylpropanoyl)dihydrolipoyllysine (R02662, EC 2.3.1.168). Catalysed by 2-oxoisovalerate dehydrogenase E2 component (dihydrolipoyl transacylase): Dbct.
- (9Z,12Z,15Z)-Octadecatrienoic acid <=> Phosphatidylcholine. Phosphatidylcholine + H2O <=> 1-Acyl-sn-glycero-3-phosphocholine + (9Z,12Z,15Z)-Octadecatrienoic acid (R07859, EC 3.1.1.4). Catalysed by secretory phospholipase A2: 119161357, 119164053, 119164861, 119171888, 119171889, 119172553.
- Phosphatidylcholine <=> Phosphatidate. Phosphatidylcholine + H2O <=> Phosphatidate + Choline (R01310, EC 3.1.4.4). Catalysed by phospholipase D1/2: Pld (119165403); phospholipase D3/4: 119164161, 119164183.
- Phosphatidylcholine <=> Phosphatidylserine. Phosphatidylcholine + L-Serine <=> Phosphatidylserine + Choline (R07377). Catalysed by phosphatidylserine synthase 1: Pss (119170501).
- Phenylpyruvate <=> 2-Hydroxyphenylacetate. Phenylpyruvate + Oxygen <=> 2-Hydroxyphenylacetate + CO2 (R01372, EC 1.13.11.27). Catalysed by 4-hydroxyphenylpyruvate dioxygenase: Hpd.
- Phenylpyruvate <=> 2-Hydroxy-3-phenylpropenoate (R01378, EC 5.3.2.1). Catalysed by phenylpyruvate tautomerase: 119180635.
- Phenylacetic acid <=> Phenylacetaldehyde. Phenylacetaldehyde + NAD+ + H2O <=> Phenylacetic acid + NADH + H+ (R02536, EC 1.2.1.5). Catalysed by aldehyde dehydrogenase (NAD(P)+): Aldh-III.
- Phenylacetic acid <=> Phenylacetaldehyde. Phenylacetaldehyde + NADP+ + H2O <=> Phenylacetic acid + NADPH + H+ (R02537, EC 1.2.1.5). Catalysed by aldehyde dehydrogenase (NAD(P)+): Aldh-III.
- 3-Fumarylpyruvate <=> Fumarate + Pyruvate. 3-Fumarylpyruvate + H2O <=> Fumarate + Pyruvate (R01085, EC 3.7.1.5). Catalysed by acylpyruvate hydrolase: 119167316.
- L-Phenylalanine <=> Phenethylamine. L-Phenylalanine <=> Phenethylamine + CO2 (R00699, EC 4.1.1.28). Catalysed by aromatic-L-amino-acid/L-tryptophan decarboxylase: 119161428.
- L-Phenylalanine <=> L-Tyrosine. Tetrahydrobiopterin + L-Phenylalanine + Oxygen <=> Dihydrobiopterin + L-Tyrosine + H2O (R01795, EC 1.14.16.1). Catalysed by phenylalanine-4-hydroxylase: Hn (119164159).
- 3-(4-Hydroxyphenyl)pyruvate <=> 2-Hydroxy-3-(4-hydroxyphenyl)propenoate (R03342, EC 5.3.2.1). Catalysed by phenylpyruvate tautomerase: 119180635.
- 4-Hydroxyphenylacetaldehyde <=> 4-Hydroxyphenylacetate. 4-Hydroxyphenylacetaldehyde + NAD+ + H2O <=> 4-Hydroxyphenylacetate + NADH + H+ (R02695, EC 1.2.1.5). Catalysed by aldehyde dehydrogenase (NAD(P)+): Aldh-III.
- 4-Hydroxyphenylacetaldehyde <=> 4-Hydroxyphenylacetate. 4-Hydroxyphenylacetaldehyde + NADP+ + H2O <=> 4-Hydroxyphenylacetate + NADPH + H+ (R02697, EC 1.2.1.5). Catalysed by aldehyde dehydrogenase (NAD(P)+): Aldh-III.
- Caffeate <=> Caffeoyl-CoA. ATP + Caffeate + CoA <=> AMP + Diphosphate + Caffeoyl-CoA (R01943, EC 6.2.1.12). Catalysed by 4-coumarate--CoA ligase: 119159442, 119159443, 119160149, 119160842, 119161028, 119162997, 119167565, 119167566, 119168086, 119168594, 119169860, 119169861, 119169863, 119170844, 119171918, 119173602, 119173603, 119174057, 119174142, 119174143, 119176415, 119176844, 119176989, 119177313, 119179185, 119182230, 119184724, 119185472, 119187642, 119187897.
- Ferulate <=> Feruloyl-CoA. ATP + Ferulate + CoA <=> AMP + Diphosphate + Feruloyl-CoA (R02194, EC 6.2.1.12). Catalysed by 4-coumarate--CoA ligase: 119159442, 119159443, 119160149, 119160842, 119161028, 119162997, 119167565, 119167566, 119168086, 119168594, 119169860, 119169861, 119169863, 119170844, 119171918, 119173602, 119173603, 119174057, 119174142, 119174143, 119176415, 119176844, 119176989, 119177313, 119179185, 119182230, 119184724, 119185472, 119187642, 119187897.
- Sinapate <=> Sinapoyl-CoA. ATP + Sinapate + CoA <=> AMP + Diphosphate + Sinapoyl-CoA (R02221, EC 6.2.1.12). Catalysed by 4-coumarate--CoA ligase: 119159442, 119159443, 119160149, 119160842, 119161028, 119162997, 119167565, 119167566, 119168086, 119168594, 119169860, 119169861, 119169863, 119170844, 119171918, 119173602, 119173603, 119174057, 119174142, 119174143, 119176415, 119176844, 119176989, 119177313, 119179185, 119182230, 119184724, 119185472, 119187642, 119187897.
- 5-Hydroxyferulic acid <=> 5-Hydroxyferuloyl-CoA. 5-Hydroxyferulic acid + CoA + ATP <=> 5-Hydroxyferuloyl-CoA + AMP + Diphosphate (R06583, EC 6.2.1.12). Catalysed by 4-coumarate--CoA ligase: 119159442, 119159443, 119160149, 119160842, 119161028, 119162997, 119167565, 119167566, 119168086, 119168594, 119169860, 119169861, 119169863, 119170844, 119171918, 119173602, 119173603, 119174057, 119174142, 119174143, 119176415, 119176844, 119176989, 119177313, 119179185, 119182230, 119184724, 119185472, 119187642, 119187897.
- 4-Coumaryl alcohol <=> p-Hydroxyphenyl lignin (R04007, EC 1.11.1.7). Catalysed by peroxiredoxin 6: 119161045, 119161937.
- Coniferyl alcohol <=> Guaiacyl lignin (R02596, EC 1.11.1.7). Catalysed by peroxiredoxin 6: 119161045, 119161937.
- Sinapyl alcohol <=> Syringyl lignin (R03919, EC 1.11.1.7). Catalysed by peroxiredoxin 6: 119161045, 119161937.
- 2,3-Bisphospho-D-glycerate <=> 2-Phospho-D-glycerate. 2,3-Bisphospho-D-glycerate + H2O <=> 2-Phospho-D-glycerate + Orthophosphate (R09532, EC 3.1.3.80). Catalysed by multiple inositol-polyphosphate phosphatase / 2,3-bisphosphoglycerate 3-phosphatase: 119179372, 119179394.
- D-Ribulose 5-phosphate <=> D-Ribulose. ATP + D-Ribulose <=> ADP + D-Ribulose 5-phosphate (R01526, EC 2.7.1.47). Catalysed by D-ribulokinase: 119181192.
- GTP <=> GMP. GTP + H2O <=> GMP + Diphosphate (R00426, EC 3.6.1.9). Catalysed by ectonucleotide pyrophosphatase/phosphodiesterase family member 1/3: 119163409.
- GMP <=> GDP. GDP + H2O <=> GMP + Orthophosphate (R00328, EC 3.6.1.6). Catalysed by soluble calcium-activated nucleotidase 1: 119180151.
- Guanosine 3',5'-bis(diphosphate) <=> GDP. Guanosine 3',5'-bis(diphosphate) + H2O <=> GDP + Diphosphate (R00336, EC 3.1.7.2). Catalysed by guanosine-3',5'-bis(diphosphate) 3'-pyrophosphohydrolase: Mesh1 (119172240).
- GDP <=> GTP. GTP + Pyruvate <=> GDP + Phosphoenolpyruvate (R00430, EC 2.7.1.40). Catalysed by pyruvate kinase: 119172236.
- GTP <=> 3',5'-Cyclic GMP. GTP <=> 3',5'-Cyclic GMP + Diphosphate (R00434, EC 4.6.1.1, 4.6.1.2). Catalysed by guanylate cyclase, other: 119170684, 119179077, 119179303, 119185209; adenylate cyclase 1: 119159511; adenylate cyclase 2: Ac76E (119185511); adenylate cyclase 3: 119169944; adenylate cyclase 5: 119159572; adenylate cyclase 8: 119170587; adenylate cyclase 9: Ac13E (119179607); adenylate cyclase 10: 119172912; guanylate cyclase soluble subunit alpha: Gycalpha99B (119169307); guanylate cyclase soluble subunit beta: 119169585, 119169587, 119169589, Gycbeta100B (119170429), 119183985, 119186779; guanylate cyclase 2F: 119166869; atrial natriuretic peptide receptor 1: 119171524, 119171901, 119172857, 119176615.
- 3',5'-Cyclic GMP <=> GMP. 3',5'-Cyclic GMP + H2O <=> GMP (R01234, EC 3.1.4.17, 3.1.4.35). Catalysed by dual 3',5'-cyclic-AMP and -GMP phosphodiesterase 11: Pde11 (119161354); calcium/calmodulin-dependent 3',5'-cyclic nucleotide phosphodiesterase: 119176070; retinal rod rhodopsin-sensitive cGMP 3',5'-cyclic phosphodiesterase subunit delta: 119177135; cGMP-dependent 3',5'-cyclic phosphodiesterase: 119180013; cGMP-inhibited 3',5'-cyclic phosphodiesterase A: 119165256.
- Guanine <=> GMP. GMP + Diphosphate <=> Guanine + 5-Phospho-alpha-D-ribose 1-diphosphate (R01229, EC 2.4.2.8). Catalysed by hypoxanthine phosphoribosyltransferase: 119185833.
- Xanthine <=> Xanthosine 5'-phosphate. Xanthosine 5'-phosphate + Diphosphate <=> Xanthine + 5-Phospho-alpha-D-ribose 1-diphosphate (R02142, EC 2.4.2.8). Catalysed by hypoxanthine phosphoribosyltransferase: 119185833.
- Xanthosine 5'-phosphate <=> Xanthosine. Xanthosine 5'-phosphate + H2O <=> Xanthosine + Orthophosphate (R02719, EC 3.1.3.5). Catalysed by 5'-nucleotidase: Nt5b, 119177005; 5'-nucleotidase: 119166172, 119166189, 119166683, 119166693, 119169519, 119174065, 119179222, 119179510, 119180204.
- Xanthosine <=> Xanthine. Xanthosine + Orthophosphate <=> Xanthine + alpha-D-Ribose 1-phosphate (R02297, EC 2.4.2.1). Catalysed by purine-nucleoside phosphorylase: 119176382.
- dGTP <=> dGMP. dGTP + H2O <=> dGMP + Diphosphate (R01855, EC 3.6.1.-). Catalysed by XTP/dITP diphosphohydrolase: 119180075.
- Deoxyguanosine <=> dGMP. dGMP + H2O <=> Deoxyguanosine + Orthophosphate (R01968, EC 3.1.3.5, 3.1.3.89). Catalysed by 5'-nucleotidase: Nt5b, 119177005; 5'-deoxynucleotidase: 119174374; 5'-nucleotidase: 119166172, 119166189, 119166683, 119166693, 119169519, 119174065, 119179222, 119179510, 119180204.
- Deoxyguanosine <=> Guanine. Deoxyguanosine + Orthophosphate <=> Guanine + 2-Deoxy-D-ribose 1-phosphate (R01969, EC 2.4.2.1). Catalysed by purine-nucleoside phosphorylase: 119176382.
- Dihydrofolate <=> Folate. Dihydrofolate + NAD+ <=> Folate + NADH + H+ (R02235, EC 1.5.1.3). Catalysed by dihydrofolate reductase: 119179451.
- Folate <=> Tetrahydrofolate. Tetrahydrofolate + 2 NAD+ <=> Folate + 2 NADH + 2 H+ (R00937, EC 1.5.1.3). Catalysed by dihydrofolate reductase: 119179451.
- Tetrahydrofolate <=> 10-Formyltetrahydrofolate. 10-Formyltetrahydrofolate + NADP+ + H2O <=> Tetrahydrofolate + CO2 + NADPH + H+ (R00941, EC 1.5.1.6). Catalysed by formyltetrahydrofolate dehydrogenase: 119163364.
- Tetrahydrofolate <=> Folinic acid. Folinic acid + L-Glutamate <=> Tetrahydrofolate + N-Formyl-L-glutamate (R03189, EC 2.1.2.5). Catalysed by glutamate formiminotransferase / formiminotetrahydrofolate cyclodeaminase: 119166904.
- Folinic acid <=> 5,10-Methenyltetrahydrofolate. ATP + Folinic acid + H+ <=> ADP + Orthophosphate + 5,10-Methenyltetrahydrofolate (R02301, EC 6.3.3.2). Catalysed by 5-formyltetrahydrofolate cyclo-ligase: Mthfs (119159428).
- 5,10-Methenyltetrahydrofolate <=> 5-Formiminotetrahydrofolate. 5-Formiminotetrahydrofolate + H+ <=> 5,10-Methenyltetrahydrofolate + Ammonia (R02302, EC 4.3.1.4). Catalysed by glutamate formiminotransferase / formiminotetrahydrofolate cyclodeaminase: 119166904.
- Tetrahydrofolate <=> 10-Formyltetrahydrofolate. L-Methionyl-tRNA + 10-Formyltetrahydrofolate <=> Tetrahydrofolate + N-Formylmethionyl-tRNA (R03940, EC 2.1.2.9). Catalysed by methionyl-tRNA formyltransferase: 119172078.
- Tetrahydrofolate <=> 5,10-Methenyltetrahydrofolate. 5'-Phosphoribosylglycinamide + 5,10-Methenyltetrahydrofolate + H2O <=> 5'-Phosphoribosyl-N-formylglycinamide + Tetrahydrofolate (R04326, EC 2.1.2.2). Catalysed by phosphoribosylamine--glycine ligase / phosphoribosylglycinamide formyltransferase / phosphoribosylformylglycinamidine cyclo-ligase: Gart.
- Folate <=> Tetrahydrofolate. Tetrahydrofolate + 2 NADP+ <=> Folate + 2 NADPH + 2 H+ (R00940, EC 1.5.1.3). Catalysed by dihydrofolate reductase: 119179451.
- Dihydrofolate <=> Folate. Dihydrofolate + NADP+ <=> Folate + NADPH + H+ (R02236, EC 1.5.1.3). Catalysed by dihydrofolate reductase: 119179451.
- Methanethiol <=> Hydrogen sulfide. Methanethiol + Oxygen + H2O <=> Hydrogen sulfide + Formaldehyde + Hydrogen peroxide (R01851, EC 1.8.3.4). Catalysed by methanethiol oxidase: 119171725, 119171726.
- AMP <=> Adenosine. ATP + Adenosine <=> ADP + AMP (R00185, EC 2.7.1.20). Catalysed by adenosine kinase: Adk2 (142776127).
- Adenosine <=> Adenine. Adenosine + Orthophosphate <=> Adenine + alpha-D-Ribose 1-phosphate (R01561, EC 2.4.2.1). Catalysed by purine-nucleoside phosphorylase: 119176382.
- AMP <=> Adenine. AMP + Diphosphate <=> Adenine + 5-Phospho-alpha-D-ribose 1-diphosphate (R00190, EC 2.4.2.7). Catalysed by adenine phosphoribosyltransferase: Aprt (119176158).
- ATP <=> AMP. ATP + H2O <=> AMP + Diphosphate (R00087, EC 3.6.1.9). Catalysed by ectonucleotide pyrophosphatase/phosphodiesterase family member 1/3: 119163409.
- ATP <=> 3',5'-Cyclic AMP. ATP <=> 3',5'-Cyclic AMP + Diphosphate (R00089, EC 4.6.1.1). Catalysed by adenylate cyclase 1: 119159511; adenylate cyclase 2: Ac76E; adenylate cyclase 3: 119169944; adenylate cyclase 5: 119159572; adenylate cyclase 8: 119170587; adenylate cyclase 9: Ac13E; adenylate cyclase 10: 119172912.
- 3',5'-Cyclic AMP <=> AMP. 3',5'-Cyclic AMP + H2O <=> AMP (R00191, EC 3.1.4.17, 3.1.4.53). Catalysed by cAMP-specific phosphodiesterase 4: dnc (119180732); dual 3',5'-cyclic-AMP and -GMP phosphodiesterase 11: Pde11; calcium/calmodulin-dependent 3',5'-cyclic nucleotide phosphodiesterase: 119176070; cGMP-dependent 3',5'-cyclic phosphodiesterase: 119180013; high affinity cAMP-specific and IBMX-insensitive 3',5'-cyclic phosphodiesterase 8: 119164498, 119165999, 119186389; cGMP-inhibited 3',5'-cyclic phosphodiesterase A: 119165256.
- dATP <=> dADP. dATP + Pyruvate <=> dADP + Phosphoenolpyruvate (R01138, EC 2.7.1.40). Catalysed by pyruvate kinase: 119172236.
- dADP <=> dAMP. ATP + dAMP <=> ADP + dADP (R01547, EC 2.7.4.3). Catalysed by adenylate kinase: 119161223, 119161894, Ak1, Ak2, 119186087; adenylate kinase: Ak6.
- dAMP <=> Deoxyadenosine. dAMP + H2O <=> Deoxyadenosine + Orthophosphate (R02088, EC 3.1.3.5, 3.1.3.89). Catalysed by 5'-nucleotidase: Nt5b, 119177005; 5'-deoxynucleotidase: 119174374; 5'-nucleotidase: 119166172, 119166189, 119166683, 119166693, 119169519, 119174065, 119179222, 119179510, 119180204.
- Deoxyadenosine <=> Deoxyinosine. Deoxyadenosine + H2O <=> Deoxyinosine + Ammonia (R02556, EC 3.5.4.4). Catalysed by adenosine deaminase: 119169375, 119169583, 119170338, 119181773, 119187260.
- Deoxyadenosine <=> Adenine. Deoxyadenosine + Orthophosphate <=> Adenine + 2-Deoxy-D-ribose 1-phosphate (R02557, EC 2.4.2.1). Catalysed by purine-nucleoside phosphorylase: 119176382.
- Sulfite <=> Sulfate. Sulfite + Oxygen + H2O <=> Sulfate + Hydrogen peroxide (R00533, EC 1.8.3.1). Catalysed by sulfite oxidase: shop (119174985).
- Hydrogen sulfide <=> S-Sulfanylglutathione. Hydrogen sulfide + Glutathione + Quinone <=> S-Sulfanylglutathione + Hydroquinone (R11929, EC 1.8.5.8). Catalysed by eukaryotic sulfide quinone oxidoreductase: Sqor (119172112).
- S-Sulfanylglutathione <=> Sulfite. S-Sulfanylglutathione + Oxygen + H2O <=> Glutathione + Sulfite (R08678, EC 1.13.11.18). Catalysed by sulfur dioxygenase: 119171673.
